One subsystem of JB_bin_12_pep (JianfengLiu1/Biohydrogen_GEMs_iMeta), a genome-scale metabolic model of an organism or community that the file does not name: 4 reactions and 1 gene.
The model file names no subsystems; reactions are grouped by the subsystem or pathway that their identifiers have in BiGG, VMH, KEGG or MetaCyc, so a group may be only a fragment of its pathway.

- L Methionine S oxide + Reduced thioredoxin => H2O + L-Methionine + Oxidized thioredoxin in the cytosol. L methionine S oxide reductase  trdrd (EC 1.8.4.13, 1.8.4.14), encoded by JB_bin_12_GM001389.
- Hydrogen peroxide + L-Methionine => H2O + L methionine R oxide in the cytosol. L methionine R oxide  H2O2, encoded by JB_bin_12_GM001389.
- L methionine R oxide + Reduced thioredoxin => H2O + L-Methionine + Oxidized thioredoxin in the cytosol. L methionine R oxide reductase  trdrd, encoded by JB_bin_12_GM001389.
- Carbamoyl phosphate + L Ornithine <=> L-Citrulline + H+ + Phosphate in the cytosol. Ornithine carbamoyltransferase (EC 2.1.3.3), no gene assigned.

Subsystem: Amino acids and related molecules